One subsystem of blankName (QuantitativeBiology/ai-hackathon-humangem), a genome-scale metabolic model of Homo sapiens: 46 reactions and 43 genes.

- H2O + SAH => adenosine + homocysteine in the cytosol. S-Adenosyl-L-homocysteine hydrolase (EC 3.3.1.1), encoded by AHCY or AHCYL2. PMID 8093102.
- homocysteine + serine => H2O + L-cystathionine in the cytosol. L-serine hydro-lyase (adding homocysteine (EC 4.2.1.22), encoded by CBS. PMID 681363.
- H2O + L-cystathionine => 2-oxobutyrate + cysteine + H+ + NH3 in the cytosol. L-cystathionine cysteine-lyase (deaminating (EC 4.4.1.1), encoded by CTH. PMID 10212249, 629532.
- AKG + cysteine <=> glutamate + mercaptopyruvate in the cytosol. L-Cysteine:2-oxoglutarate aminotransferase (EC 2.6.1.1, 2.6.1.3), encoded by GOT1 or GOT2. PMID 7426616, 7719646.
- 4-methylthio-2-oxobutanoic acid + glutamate => AKG + methionine in the cytosol. MAR05391 (EC 2.6.1.5), encoded by TAT.
- 3-sulfopyruvate + glutamate <=> AKG + L-cysteate in the cytosol. L-cysteate:2-oxoglutarate aminotransferase (EC 2.6.1.1, 2.6.1.3), encoded by GOT1 or GOT2.
- ATP + H2O + methionine => Pi + PPi + SAM in the cytosol. ATP:L-methionine S-adenosyltransferase (EC 2.5.1.6), encoded by MAT2B or MAT1A or MAT2A. PMID 7213623.
- H2O + N-acetylmethionine <=> acetate + methionine in the cytosol. MAR03919 (EC 3.5.1.14), encoded by ACY1. PMID 9518469.
- H2O + methionine + O2 => 4-methylthio-2-oxobutanoic acid + H+ + H2O2 + NH3 in the cytosol. L-Methionine:oxygen oxidoreductase (deaminating) (EC 1.4.3.2), encoded by IL4I1.
- methionine + pyruvate <=> alanine + 4-Methyl-Thio-Oxo-Butyrate in the cytosol. Methionine Transaminase (EC 3.1.1.3), no gene assigned. PMID 1770796, 3689352, 7848263, 619045.
- H+ + 4-Methyl-Thio-Oxo-Butyrate => CO2 + 3-Methyl-Thio-Propionate in the cytosol. Methionine Decarboxylase (EC 3.1.1.3), no gene assigned. PMID 100496, 619045.
- H+ + mercaptopyruvate + sulfite => H2S2O3 + pyruvate in the cytosol. 3-mercaptopyruvate:sulfide sulfurtransferase (EC 2.8.1.2), encoded by MPST or TST. PMID 1953758, 851908.
- mercaptopyruvate + sulfite => pyruvate + thiosulfate in the cytosol. 3-mercaptopyruvate:sulfide sulfurtransferase (EC 2.8.1.2), encoded by MPST or TST.
- hydrogen-cyanide + mercaptopyruvate => H+ + pyruvate + thiocyanate in the cytosol. MAR06518 (EC 2.8.1.2), encoded by MPST or TST.
- H+ + H2O2 + thiocyanate <=> H2O + hypothiocyanite in the cytosol. MAR06523 (EC 1.11.1.7, 1.2.4.4, 1.8.1.4), encoded by EPX or LPO. PMID 11013238, 31989833.
- 3-mercaptolactate + NAD+ <=> H+ + mercaptopyruvate + NADH in the cytosol. 3-Mercaptolactate:NAD+ oxidoreductase (EC 1.1.1.27), encoded by LDHB or LDHC or LDHAL6A or LDHAL6B.
- cystine + H+ + NADPH <=> 2 cysteine + NADP+ in the cytosol. MAR03995 (EC 1.8.1.9), encoded by ATG9B or TXNRD2 or TXNRD3 or TXNRD1. PMID 18042542.
- cystine + H+ + NADH <=> 2 cysteine + NAD+ in the cytosol. L-cysteine:NAD+ oxidoreductase (EC 1.8.1.6), no gene assigned.
- cysteine + H2O => 2 H+ + H2S + NH3 + pyruvate in the cytosol. L-cysteine hydrogen-sulfide-lyase (deaminating (EC 4.4.1.1, 4.4.1.8), encoded by CTH. PMID 10212249, 629532.
- H+ + H2S + serine => cysteine + H2O in the cytosol. L-serine hydro-lyase (adding hydrogen sulfide, L-cysteine-forming) (EC 4.2.1.22), encoded by CBS. PMID 681363.
- cystine + 2 GSH <=> 2 cysteine + GSSG in the cytosol. MAR08682, no gene assigned.
- 3-mercaptolactate + cysteine + NAD+ => 3-mercaptolactate-cysteine-disulfide + H+ + NADH in the cytosol. MAR08685, no gene assigned.
- cysteine + H+ + sulfite <=> S-Sulfo-L-Cysteine in the cytosol. Formation of Sulfocysteine, no gene assigned. PMID 2621485.
- 2 GSH + L-Homocystine <=> GSSG + 2 homocysteine in the cytosol. Formation of Homocystine, no gene assigned. PMID 6808450, 24302617.
- 5-methyl-THF + homocysteine => H+ + methionine + THF in the cytosol. 5-methyltetrahydrofolate:L-homocysteine S-methyltransferase (EC 2.1.1.13), encoded by MTR. PMID 7961628, 9013615.
- H2O + homocysteine-thiolactone <=> H+ + homocysteine in the cytosol. MAR03920 (EC 3.1.1.2), encoded by PON1 or PON3 or PON2. PMID 12234471, 11226414.
- CoA + H+ + N-acetyl-L-cystathionine <=> acetyl-CoA + L-cystathionine in the mitochondria. MAR03922 (EC 2.3.1.1), encoded by NAGS. PMID 7126172.
- CoA + H+ + N-acetylmethionine <=> acetyl-CoA + methionine in the mitochondria. MAR05418 (EC 2.3.1.1), encoded by NAGS. PMID 12594532, 12459178.
- CoA + H+ + N-acetyl-L-cysteine <=> acetyl-CoA + cysteine in the mitochondria. MAR05419 (EC 2.3.1.1), encoded by NAGS. PMID 8898873, 7126172.
- AKG + cysteine <=> glutamate + mercaptopyruvate in the mitochondria. L-Cysteine:2-oxoglutarate aminotransferase (EC 2.6.1.1), encoded by GOT2.
- 3-sulfopyruvate + glutamate <=> AKG + L-cysteate in the mitochondria. L-cysteate:2-oxoglutarate aminotransferase (EC 2.6.1.1, 2.6.1.3), encoded by GOT2.
- DNA + SAM => DNA-5-methylcytosine + H+ + SAH in the cytosol. S-Adenosyl-L-methionine:DNA (cytosine-5-)-methyltransferase (EC 2.1.1.37), encoded by (DNMT3B and DNMT1) or TRDMT1 or DNMT3A or DNMT3L.
- PAPS + thioredoxin => 2 H+ + oxidized thioredoxin + PAP + sulfite in the cytosol. adenosine 3',5'-bisphosphate,sulfite:oxidized-thioredoxin oxidoreductase (3'-phosphoadenosine-5'-phosphosulfate -forming), encoded by SULT1A3.
- methylthioribose-1p => S-methyl-5-thio-D-ribulose-1-phosphate in the cytosol. 5-methylthio-5-deoxy-D-ribose-1-phosphate ketol-isomerase (EC 5.3.1.23), encoded by MRI1.
- S-methyl-5-thio-D-ribulose-1-phosphate => 2,3-diketo-5-methylthiopentyl-1-phosphate + H2O in the cytosol. S-methyl-5-thio-D-ribulose-1-phosphate hydro-lyase (EC 4.2.1.109), encoded by APIP.
- 2,3-diketo-5-methylthiopentyl-1-phosphate + H2O => 1,2-dihydroxy-5-(methylthio)pent-1-en-3-one + Pi in the cytosol. Acireductone Synthase (EC 3.1.3.77), encoded by ENOPH1. PMID 21749716.
- 1,2-dihydroxy-5-(methylthio)pent-1-en-3-one + O2 => 3-(methylthio)propionic acid + CO + formate + 2 H+ in the cytosol. 1,2-dihydroxy-5-(methylthio)pent-1-en-3-one:oxygen oxidoreductase (formate- and CO-forming) (EC 1.13.11.53), encoded by ADI1.
- 1,2-dihydroxy-5-(methylthio)pent-1-en-3-one + O2 => 4-methylthio-2-oxobutanoic acid + formate + 2 H+ in the cytosol. Acireductone Dixoygenase 1 (EC 1.13.11.54), encoded by ADI1. PMID 21749716.
- hydrogen-cyanide + thiosulfate <=> H+ + sulfite + thiocyanate in the mitochondria. thiosulfate:cyanide sulfurtranserase (EC 2.8.1.1), encoded by MPST or TST. PMID 1953758, 9070219.
- H2O + O2 + sulfite => H2O2 + sulfate in the mitochondria. Sulfite:oxygen oxidoreductase (EC 1.8.3.1), encoded by SUOX. PMID 12763039, 16475804, 17459792.
- dehydroalanine + NADPH + PAPS => L-cysteate + NADP+ + PAP in the cytosol. MAR08062, encoded by SULT1A3.
- (S)-3-sulfolactate + NAD+ <=> 3-sulfopyruvate + H+ + NADH in the cytosol. (R)-2-hydroxyacid:NAD+ oxidoreductase (EC 1.1.1.37), encoded by MDH1 or MDH1B.
- (S)-3-sulfolactate + NAD+ <=> 3-sulfopyruvate + H+ + NADH in the mitochondria. (R)-2-hydroxyacid:NAD+ oxidoreductase (EC 1.1.1.37), encoded by MDH2.
- DNA + SAM => DNA-5-methylcytosine + H+ + SAH in the nucleus. S-adenosyl-L-methionine:DNA (cytosine-5-)-methyltransferase (EC 2.1.1.37), encoded by (DNMT3B and DNMT1) or TRDMT1 or DNMT3A or DNMT3L.
- cystine + H2O => H+ + NH3 + pyruvate + thiocysteine in the cytosol. L-cystine thiocysteine-lyase (deaminating, encoded by CTH.
- O2 + 2 hypotaurine => 2 taurine in the extracellular. Hypotaurine Oxidase, Extracellular, no gene assigned.

Genes: MAT2B, MAT1A, MAT2A, AHCY, AHCYL2, CBS, CTH, GOT1, GOT2, MTR, ACY1, PON1, PON3, PON2, NAGS, MPST, TST, ATG9B, TXNRD2, TXNRD3, TXNRD1, DNMT3B, DNMT1, TRDMT1, DNMT3A, DNMT3L, SUOX, SULT1A3, MRI1, APIP, ENOPH1, ADI1, IL4I1, TAT, LDHB, LDHC, LDHAL6A, LDHAL6B, EPX, LPO, MDH1, MDH1B, MDH2

Subsystem: Cysteine and methionine metabolism